Organism: Mus musculus
Category: Metabolic
Propagated by homology from PW025673

## Reactions among these elements
1. Dihydroxyacetone phosphate + NADH => Glycerol 3-phosphate + NAD; enzyme: Glycerol-3-phosphate dehydrogenase [NAD(+)], cytoplasmic (Gpd1)
2. Arachidonyl-CoA + Glycerol 3-phosphate => Coenzyme A + LysoPA(20:4(5Z,8Z,11Z,14Z)/0:0); enzyme: Glycerol-3-phosphate acyltransferase (Gpam)
3. LysoPA(20:4(5Z,8Z,11Z,14Z)/0:0) + Palmitoleyl-CoA => Coenzyme A + PA(20:4(5Z,8Z,11Z,14Z)/16:1(9Z)); enzyme: 1-Acyl-sn-glycerol-3-phosphate acyltransferase
4. PA(20:4(5Z,8Z,11Z,14Z)/16:1(9Z)) + Water => DG(20:4(5Z,8Z,11Z,14Z)/16:1(9Z)/0:0) + Phosphate; enzyme: Phosphatidate phosphatase
5. DG(20:4(5Z,8Z,11Z,14Z)/16:1(9Z)/0:0) + Docosadienoyl-CoA => TG(20:4(5Z,8Z,11Z,14Z)/16:1(9Z)/22:2(13Z,16Z)) + Coenzyme A; enzyme: Diacylglycerol O-acyltransferase

## Proteins
Glycerol-3-phosphate dehydrogenase [NAD(+)], cytoplasmic (Gpd1, P13707); Glycerol-3-phosphate dehydrogenase [NAD(+)], cytoplasmic (Gpd1, Q5DTS5); Glycerol-3-phosphate acyltransferase; 1-acyl-sn-glycerol-3-phosphate acyltransferase

## Genes in the diagram
Gpam, Agpat1, Lpin1, Dgat1

## Metabolites
Arachidonyl-CoA; Coenzyme A; DG(20:4(5Z,8Z,11Z,14Z)/16:1(9Z)/0:0); Dihydroxyacetone phosphate; Docosadienoyl-CoA; Glycerol 3-phosphate; Hydrogen Ion; LysoPA(20:4(5Z,8Z,11Z,14Z)/0:0); NAD; NADH; PA(20:4(5Z,8Z,11Z,14Z)/16:1(9Z)); Palmitoleyl-CoA; Phosphate; TG(20:4(5Z,8Z,11Z,14Z)/16:1(9Z)/22:2(13Z,16Z)); Water

## Description
A triglyceride (TG, triacylglycerol, TAG, or triacylglyceride) is an ester derived from glycerol and three fatty acids. Triglycerides are the main constituents of body fat in humans and other animals, as well as vegetable fat. They are also present in the blood to enable the bidirectional transference of adipose fat and blood glucose from the liver, and are a major component of human skin oils. (Wikipedia) De novo biosynthesis of triglycerides is also known as the phosphatidic acid pathway, and it is mainly associated with the liver and adipose tissue. All membrane-localized enzymes are coloured dark green in the image. First, dihydroxyacetone phosphate (or glycerone phosphate) from glycolysis is used by the cytosolic enzyme glycerol-3-phosphate dehydrogenase [NAD(+)] to synthesize sn-glycerol 3-phosphate. Second, the mitochondrial outer membrane enzyme glycerol-3-phosphate acyltransferase esterifies an acyl-group to the sn-1 position of sn-glycerol 3-phosphate to form 1-acyl-sn-glycerol 3-phosphate (lysophosphatidic acid or LPA). The next three steps are localized to the endoplasmic reticulum membrane. The enzyme 1-acyl-sn-glycerol-3-phosphate acyltransferase converts LPA into phosphatidic acid (1,2-diacyl-sn-glycerol 3-phosphate) by esterifying an acyl-group to the sn-2 position of the glycerol backbone. Next, magnesium-dependent phosphatidate phosphatase catalyzes the conversion of phosphatidic acid into diacylglycerol. Last, the enzyme diacylglycerol O-acyltransferase synthesizes triacylglycerol from diacylglycerol and a fatty acyl-CoA.

Pathway: De Novo Triacylglycerol Biosynthesis TG(20:4(5Z,8Z,11Z,14Z)/16:1(9Z)/22:2(13Z,16Z)) (PW139592)